One subsystem of filtered-Reactions.tbl (DriesClose/Validation-PaRMMoSaHN), a genome-scale metabolic model of an organism or community that the file does not name: 17 reactions and 3 genes.

1. alpha-ketoglutarate decarboxylase, EC 4.1.1.71
   CO2 + Succinatesemialdehyde-thiamindiphosphateanion → H+ + TPP + 2-Oxoglutarate  (cytosol)
   Genes: MAHDIM_04405

2. 2-Oxoglutarate carboxy-lyase, EC 4.1.1.71
   H+ + 2-Oxoglutarate → CO2 + 4-Oxobutanoate  (cytosol)
   Genes: MAHDIM_04405

3. menaquinone biosynthesis protein-related, EC 4.1.1.71
   H+ + 2-Oxoglutarate + Isochorismate → CO2 + Pyruvate + SHCHC  (cytosol)
   Genes: MAHDIM_04405

4. citrate hydroxymutase, EC 4.2.1.3, 4.2.1.4
   Citrate ⇌ Isocitrate  (cytosol)
   Genes: MAHDIM_03775

5. Isocitrate:NADP+ oxidoreductase (decarboxylating), EC 1.1.1.42
   NADP + Isocitrate → CO2 + 2-Oxoglutarate + NADPH  (cytosol)
   Genes: MAHDIM_03780

6. Isocitrate:NADP+ oxidoreductase (decarboxylating), EC 1.1.1.42
   NADP + Isocitrate ⇌ H+ + NADPH + Oxalosuccinate  (cytosol)
   Genes: MAHDIM_03780

7. oxalosuccinate carboxy-lyase (2-oxoglutarate-forming), EC 1.1.1.42
   H+ + Oxalosuccinate → CO2 + 2-Oxoglutarate  (cytosol)
   Genes: MAHDIM_03780

8. Isocitrate:NADP+ oxidoreductase, EC 1.1.1.42
   NADP + D-threo-Isocitric acid ⇌ H+ + NADPH + Oxalosuccinate  (cytosol)
   Genes: MAHDIM_03780

9. Isocitrate:NADP+ oxidoreductase, EC 1.1.1.42
   NADP + D-erythro-Isocitric acid ⇌ H+ + NADPH + Oxalosuccinate  (cytosol)
   Genes: MAHDIM_03780

10. isocitrate hydro-lyase (cis-aconitate-forming), EC 4.2.1.3, 4.2.1.4
   Isocitrate ⇌ H2O + cis-Aconitate  (cytosol)
   Genes: MAHDIM_03775

11. citrate hydro-lyase (cis-aconitate-forming), EC 4.2.1.3, 4.2.1.4
   Citrate ⇌ H2O + cis-Aconitate  (cytosol)
   Genes: MAHDIM_03775

12. isocitrate hydro-lyase (cis-aconitate-forming), EC 4.2.1.3, 4.2.1.4
   D-threo-Isocitric acid ⇌ H2O + cis-Aconitate  (cytosol)
   Genes: MAHDIM_03775

13. isocitrate hydro-lyase (cis-aconitate-forming), EC 4.2.1.3, 4.2.1.4
   D-erythro-Isocitric acid ⇌ H2O + cis-Aconitate  (cytosol)
   Genes: MAHDIM_03775

14. citrate hydroxymutase, EC 4.2.1.3, 4.2.1.4
   Citrate ⇌ D-threo-Isocitric acid  (cytosol)
   Genes: MAHDIM_03775

15. Isocitrate:NADP+ oxidoreductase (decarboxylating), EC 1.1.1.42
   NADP + D-threo-Isocitric acid → CO2 + 2-Oxoglutarate + NADPH  (cytosol)
   Genes: MAHDIM_03780

16. citrate hydroxymutase, EC 4.2.1.3, 4.2.1.4
   Citrate ⇌ D-erythro-Isocitric acid  (cytosol)
   Genes: MAHDIM_03775

17. Isocitrate:NADP+ oxidoreductase (decarboxylating), EC 1.1.1.42
   NADP + D-erythro-Isocitric acid → CO2 + 2-Oxoglutarate + NADPH  (cytosol)
   Genes: MAHDIM_03780

Subsystem: TCA cycle IV (2-oxoglutarate decarboxylase)